model_3HP (SysBioChalmers/workshops): Glycerolipid metabolism (part 1 of 3)
Organism: Saccharomyces cerevisiae S288C
331 reactions and 29 genes.

reaction | equation | compartment | EC | gene rule | PMID
r_0168: aldehyde dehydrogenase (2-methylbutanol, NADP) | 2-methylbutanal + H+ + NADPH → 2-methylbutanol + NADP(+) | cytoplasm | 1.1.1.-, 1.1.1.2 | ADH7 [YCR105W] or YPR1 [YDR368W] or ADH6 [YMR318C] | -
r_0173: aldehyde dehydrogenase (acetaldehyde, NADP) | acetaldehyde + H2O + NADP(+) → acetate + 2 H+ + NADPH | cytoplasm | 1.2.1.4 | ALD6 [YPL061W] | -
r_0177: aldehyde dehydrogenase (indole-3-acetaldehyde, NADP) | H2O + indol-3-ylacetaldehyde + NADP(+) → 2 H+ + indole-3-acetate + NADPH | cytoplasm | 1.2.1.4 | ALD6 [YPL061W] | -
r_0487: glycerol dehydrogenase (NADP-dependent) | glycerol + NADP(+) → glycerone + H+ + NADPH | cytoplasm | 1.1.1.156 | GCY1 [YOR120W] | -
r_0354: dihydroxyacetone kinase | ATP + glycerone → ADP + dihydroxyacetone phosphate + H+ | cytoplasm | 2.7.1.28, 2.7.1.29 | DAK2 [YFL053W] or DAK1 [YML070W] | -
r_0171: aldehyde dehydrogenase (2-phenylethanol, NADP) | H+ + NADPH + phenylacetaldehyde → 2-phenylethanol + NADP(+) | cytoplasm | 1.1.1.2 | ADH7 [YCR105W] or ADH6 [YMR318C] | -
r_0174: aldehyde dehydrogenase (acetylaldehyde, NAD) | acetaldehyde + H2O + NAD → acetate + 2 H+ + NADH | mitochondrion | 1.2.1.5 | ALD4 [YOR374W] | -
r_0175: aldehyde dehydrogenase (acetylaldehyde, NADP) | acetaldehyde + H2O + NADP(+) → acetate + 2 H+ + NADPH | mitochondrion | 1.2.1.5 | ALD5 [YER073W] or ALD4 [YOR374W] | -
r_0176: aldehyde dehydrogenase (indole-3-acetaldehyde, NAD) | H2O + indol-3-ylacetaldehyde + NAD → 2 H+ + indole-3-acetate + NADH | mitochondrion | 1.2.1.5 | ALD4 [YOR374W] | -
r_0178: aldehyde dehydrogenase (indole-3-acetaldehyde, NADP) | H2O + indol-3-ylacetaldehyde + NADP(+) → 2 H+ + indole-3-acetate + NADPH | mitochondrion | 1.2.1.5 | ALD5 [YER073W] or ALD4 [YOR374W] | -
r_0181: aldehyde dehydrogenase (isoamyl alcohol, NADP) | 3-methylbutanal + H+ + NADPH → isoamylol + NADP(+) | cytoplasm | 1.1.1.2 | ADH7 [YCR105W] or ADH6 [YMR318C] | -
r_0184: aldehyde dehydrogenase (isobutyl alcohol, NADP) | H+ + isobutyraldehyde + NADPH → isobutanol + NADP(+) | cytoplasm | 1.1.1.2 | ADH7 [YCR105W] or ADH6 [YMR318C] | -
r_0201: Aminobutyraldehyde dehydrogenase | 4-aminobutanal + H2O + NAD → gamma-aminobutyrate + 2 H+ + NADH | mitochondrion | 1.2.1.5 | ALD4 [YOR374W] | -
r_2308: glycerol-3-phosphate acyltransferase (16:0), ER membrane | palmitoyl-CoA + glycerol 3-phosphate → CoA + 1-acyl-sn-glycerol 3-phosphate (16:0) | endoplasmic reticulum membrane | 2.3.1.15, 2.3.1.42 | SCT1 [YBL011W] or GPT2 [YKR067W] | -
r_2332: 1-acyl-sn-glycerol-3-phosphate acyltransferase (1-16:0, 2-16:1), ER membrane | palmitoleoyl-CoA(4-) + 1-acyl-sn-glycerol 3-phosphate (16:0) → CoA + phosphatidate (1-16:0, 2-16:1) | endoplasmic reticulum membrane | 2.3.1.23, 2.3.1.51 | ALE1 [YOR175C] | -
r_2344: PA phosphatase (1-16:0, 2-16:1), ER membrane | H2O + phosphatidate (1-16:0, 2-16:1) → phosphate + diglyceride (1-16:0, 2-16:1) | endoplasmic reticulum membrane | 3.1.3.4 | PAH1 [YMR165C] | -
r_2368: diacylglycerol acyltransferase (1-16:0, 2-16:1, 3-16:0), ER membrane | palmitoyl-CoA + diglyceride (1-16:0, 2-16:1) → CoA + triglyceride (1-16:0, 2-16:1, 3-16:0) | endoplasmic reticulum membrane | 2.3.1.20, 2.3.1.22, 2.3.1.26 | ARE1 [YCR048W] or ARE2 [YNR019W] or DGA1 [YOR245C] | -
r_2376: diacylglycerol acyltransferase (1-16:0, 2-16:1, 3-16:1), ER membrane | palmitoleoyl-CoA(4-) + diglyceride (1-16:0, 2-16:1) → CoA + triglyceride (1-16:0, 2-16:1, 3-16:1) | endoplasmic reticulum membrane | 2.3.1.20, 2.3.1.22, 2.3.1.26 | ARE1 [YCR048W] or ARE2 [YNR019W] or DGA1 [YOR245C] | -
r_2884: PE (1-16:0, 2-16:1) diacylglycerol (1-16:0, 2-16:1) acyltransferase, ER membrane | diglyceride (1-16:0, 2-16:1) + phosphatidylethanolamine (1-16:0, 2-16:1) ⇌ triglyceride (1-16:0, 2-16:1, 3-16:1) + 1-acylglycerophosphoethanolamine (16:0) | endoplasmic reticulum membrane | 2.3.1.158 | LRO1 [YNR008W] | -
r_2885: PE (1-16:1, 2-16:1) diacylglycerol (1-16:0, 2-16:1) acyltransferase, ER membrane | diglyceride (1-16:0, 2-16:1) + phosphatidylethanolamine (1-16:1, 2-16:1) ⇌ triglyceride (1-16:0, 2-16:1, 3-16:1) + 1-acylglycerophosphoethanolamine (16:1) | endoplasmic reticulum membrane | 2.3.1.158 | LRO1 [YNR008W] | -
r_2886: PE (1-18:0, 2-16:1) diacylglycerol (1-16:0, 2-16:1) acyltransferase, ER membrane | diglyceride (1-16:0, 2-16:1) + phosphatidylethanolamine (1-18:0, 2-16:1) ⇌ triglyceride (1-16:0, 2-16:1, 3-16:1) + 1-acylglycerophosphoethanolamine (18:0) | endoplasmic reticulum membrane | 2.3.1.158 | LRO1 [YNR008W] | -
r_2887: PE (1-18:1, 2-16:1) diacylglycerol (1-16:0, 2-16:1) acyltransferase, ER membrane | diglyceride (1-16:0, 2-16:1) + phosphatidylethanolamine (1-18:1, 2-16:1) ⇌ triglyceride (1-16:0, 2-16:1, 3-16:1) + 1-acylglycerophosphoethanolamine (18:1) | endoplasmic reticulum membrane | 2.3.1.158 | LRO1 [YNR008W] | -
r_2948: PC (1-16:0, 2-16:1) diacylglycerol (1-16:0, 2-16:1) acyltransferase, ER membrane | diglyceride (1-16:0, 2-16:1) + phosphatidylcholine (1-16:0, 2-16:1) ⇌ triglyceride (1-16:0, 2-16:1, 3-16:1) + 1-acylglycerophosphocholine (16:0) | endoplasmic reticulum membrane | 2.3.1.158 | LRO1 [YNR008W] | -
r_2949: PC (1-16:1, 2-16:1) diacylglycerol (1-16:0, 2-16:1) acyltransferase, ER membrane | diglyceride (1-16:0, 2-16:1) + phosphatidylcholine (1-16:1, 2-16:1) ⇌ triglyceride (1-16:0, 2-16:1, 3-16:1) + 1-acylglycerophosphocholine (16:1) | endoplasmic reticulum membrane | 2.3.1.158 | LRO1 [YNR008W] | -
r_2950: PC (1-18:0, 2-16:1) diacylglycerol (1-16:0, 2-16:1) acyltransferase, ER membrane | diglyceride (1-16:0, 2-16:1) + phosphatidylcholine (1-18:0, 2-16:1) ⇌ triglyceride (1-16:0, 2-16:1, 3-16:1) + 1-acylglycerophosphocholine (18:0) | endoplasmic reticulum membrane | 2.3.1.158 | LRO1 [YNR008W] | -
r_2951: PC (1-18:1, 2-16:1) diacylglycerol (1-16:0, 2-16:1) acyltransferase, ER membrane | diglyceride (1-16:0, 2-16:1) + phosphatidylcholine (1-18:1, 2-16:1) ⇌ triglyceride (1-16:0, 2-16:1, 3-16:1) + 1-acylglycerophosphocholine (18:1) | endoplasmic reticulum membrane | 2.3.1.158 | LRO1 [YNR008W] | -
r_2955: PC (1-18:1, 2-18:1) diacylglycerol (1-16:0, 2-16:1) acyltransferase, ER membrane | diglyceride (1-16:0, 2-16:1) + phosphatidylcholine (1-18:1, 2-18:1) ⇌ triglyceride (1-16:0, 2-16:1, 3-18:1) + 1-acylglycerophosphocholine (18:1) | endoplasmic reticulum membrane | 2.3.1.158 | LRO1 [YNR008W] | -
r_2888: PE (1-16:0, 2-18:1) diacylglycerol (1-16:0, 2-16:1) acyltransferase, ER membrane | diglyceride (1-16:0, 2-16:1) + phosphatidylethanolamine (1-16:0, 2-18:1) ⇌ triglyceride (1-16:0, 2-16:1, 3-18:1) + 1-acylglycerophosphoethanolamine (16:0) | endoplasmic reticulum membrane | 2.3.1.158 | LRO1 [YNR008W] | -
r_2889: PE (1-16:1, 2-18:1) diacylglycerol (1-16:0, 2-16:1) acyltransferase, ER membrane | diglyceride (1-16:0, 2-16:1) + phosphatidylethanolamine (1-16:1, 2-18:1) ⇌ triglyceride (1-16:0, 2-16:1, 3-18:1) + 1-acylglycerophosphoethanolamine (16:1) | endoplasmic reticulum membrane | 2.3.1.158 | LRO1 [YNR008W] | -
r_2890: PE (1-18:0, 2-18:1) diacylglycerol (1-16:0, 2-16:1) acyltransferase, ER membrane | diglyceride (1-16:0, 2-16:1) + phosphatidylethanolamine (1-18:0, 2-18:1) ⇌ triglyceride (1-16:0, 2-16:1, 3-18:1) + 1-acylglycerophosphoethanolamine (18:0) | endoplasmic reticulum membrane | 2.3.1.158 | LRO1 [YNR008W] | -
r_2891: PE (1-18:1, 2-18:1) diacylglycerol (1-16:0, 2-16:1) acyltransferase, ER membrane | diglyceride (1-16:0, 2-16:1) + phosphatidylethanolamine (1-18:1, 2-18:1) ⇌ triglyceride (1-16:0, 2-16:1, 3-18:1) + 1-acylglycerophosphoethanolamine (18:1) | endoplasmic reticulum membrane | 2.3.1.158 | LRO1 [YNR008W] | -
r_2952: PC (1-16:0, 2-18:1) diacylglycerol (1-16:0, 2-16:1) acyltransferase, ER membrane | diglyceride (1-16:0, 2-16:1) + phosphatidylcholine (1-16:0, 2-18:1) ⇌ triglyceride (1-16:0, 2-16:1, 3-18:1) + 1-acylglycerophosphocholine (16:0) | endoplasmic reticulum membrane | 2.3.1.158 | LRO1 [YNR008W] | -
r_2953: PC (1-16:1, 2-18:1) diacylglycerol (1-16:0, 2-16:1) acyltransferase, ER membrane | diglyceride (1-16:0, 2-16:1) + phosphatidylcholine (1-16:1, 2-18:1) ⇌ triglyceride (1-16:0, 2-16:1, 3-18:1) + 1-acylglycerophosphocholine (16:1) | endoplasmic reticulum membrane | 2.3.1.158 | LRO1 [YNR008W] | -
r_2954: PC (1-18:0, 2-18:1) diacylglycerol (1-16:0, 2-16:1) acyltransferase, ER membrane | diglyceride (1-16:0, 2-16:1) + phosphatidylcholine (1-18:0, 2-18:1) ⇌ triglyceride (1-16:0, 2-16:1, 3-18:1) + 1-acylglycerophosphocholine (18:0) | endoplasmic reticulum membrane | 2.3.1.158 | LRO1 [YNR008W] | -
r_2958: PC (1-18:0, 2-16:1) diacylglycerol (1-16:1, 2-16:1) acyltransferase, ER membrane | diglyceride (1-16:1, 2-16:1) + phosphatidylcholine (1-18:0, 2-16:1) ⇌ triglyceride (1-16:1, 2-16:1, 3-16:1) + 1-acylglycerophosphocholine (18:0) | endoplasmic reticulum membrane | 2.3.1.158 | LRO1 [YNR008W] | -
r_2892: PE (1-16:0, 2-16:1) diacylglycerol (1-16:1, 2-16:1) acyltransferase, ER membrane | diglyceride (1-16:1, 2-16:1) + phosphatidylethanolamine (1-16:0, 2-16:1) ⇌ triglyceride (1-16:1, 2-16:1, 3-16:1) + 1-acylglycerophosphoethanolamine (16:0) | endoplasmic reticulum membrane | 2.3.1.158 | LRO1 [YNR008W] | -
r_2893: PE (1-16:1, 2-16:1) diacylglycerol (1-16:1, 2-16:1) acyltransferase, ER membrane | diglyceride (1-16:1, 2-16:1) + phosphatidylethanolamine (1-16:1, 2-16:1) ⇌ triglyceride (1-16:1, 2-16:1, 3-16:1) + 1-acylglycerophosphoethanolamine (16:1) | endoplasmic reticulum membrane | 2.3.1.158 | LRO1 [YNR008W] | -
r_2894: PE (1-18:0, 2-16:1) diacylglycerol (1-16:1, 2-16:1) acyltransferase, ER membrane | diglyceride (1-16:1, 2-16:1) + phosphatidylethanolamine (1-18:0, 2-16:1) ⇌ triglyceride (1-16:1, 2-16:1, 3-16:1) + 1-acylglycerophosphoethanolamine (18:0) | endoplasmic reticulum membrane | 2.3.1.158 | LRO1 [YNR008W] | -
r_2895: PE (1-18:1, 2-16:1) diacylglycerol (1-16:1, 2-16:1) acyltransferase, ER membrane | diglyceride (1-16:1, 2-16:1) + phosphatidylethanolamine (1-18:1, 2-16:1) ⇌ triglyceride (1-16:1, 2-16:1, 3-16:1) + 1-acylglycerophosphoethanolamine (18:1) | endoplasmic reticulum membrane | 2.3.1.158 | LRO1 [YNR008W] | -
r_2956: PC (1-16:0, 2-16:1) diacylglycerol (1-16:1, 2-16:1) acyltransferase, ER membrane | diglyceride (1-16:1, 2-16:1) + phosphatidylcholine (1-16:0, 2-16:1) ⇌ triglyceride (1-16:1, 2-16:1, 3-16:1) + 1-acylglycerophosphocholine (16:0) | endoplasmic reticulum membrane | 2.3.1.158 | LRO1 [YNR008W] | -
r_2957: PC (1-16:1, 2-16:1) diacylglycerol (1-16:1, 2-16:1) acyltransferase, ER membrane | diglyceride (1-16:1, 2-16:1) + phosphatidylcholine (1-16:1, 2-16:1) ⇌ triglyceride (1-16:1, 2-16:1, 3-16:1) + 1-acylglycerophosphocholine (16:1) | endoplasmic reticulum membrane | 2.3.1.158 | LRO1 [YNR008W] | -
r_2959: PC (1-18:1, 2-16:1) diacylglycerol (1-16:1, 2-16:1) acyltransferase, ER membrane | diglyceride (1-16:1, 2-16:1) + phosphatidylcholine (1-18:1, 2-16:1) ⇌ triglyceride (1-16:1, 2-16:1, 3-16:1) + 1-acylglycerophosphocholine (18:1) | endoplasmic reticulum membrane | 2.3.1.158 | LRO1 [YNR008W] | -
r_2963: PC (1-18:1, 2-18:1) diacylglycerol (1-16:1, 2-16:1) acyltransferase, ER membrane | diglyceride (1-16:1, 2-16:1) + phosphatidylcholine (1-18:1, 2-18:1) ⇌ triglyceride (1-16:1, 2-16:1, 3-18:1) + 1-acylglycerophosphocholine (18:1) | endoplasmic reticulum membrane | 2.3.1.158 | LRO1 [YNR008W] | -
r_2896: PE (1-16:0, 2-18:1) diacylglycerol (1-16:1, 2-16:1) acyltransferase, ER membrane | diglyceride (1-16:1, 2-16:1) + phosphatidylethanolamine (1-16:0, 2-18:1) ⇌ triglyceride (1-16:1, 2-16:1, 3-18:1) + 1-acylglycerophosphoethanolamine (16:0) | endoplasmic reticulum membrane | 2.3.1.158 | LRO1 [YNR008W] | -
r_2897: PE (1-16:1, 2-18:1) diacylglycerol (1-16:1, 2-16:1) acyltransferase, ER membrane | diglyceride (1-16:1, 2-16:1) + phosphatidylethanolamine (1-16:1, 2-18:1) ⇌ triglyceride (1-16:1, 2-16:1, 3-18:1) + 1-acylglycerophosphoethanolamine (16:1) | endoplasmic reticulum membrane | 2.3.1.158 | LRO1 [YNR008W] | -
r_2898: PE (1-18:0, 2-18:1) diacylglycerol (1-16:1, 2-16:1) acyltransferase, ER membrane | diglyceride (1-16:1, 2-16:1) + phosphatidylethanolamine (1-18:0, 2-18:1) ⇌ triglyceride (1-16:1, 2-16:1, 3-18:1) + 1-acylglycerophosphoethanolamine (18:0) | endoplasmic reticulum membrane | 2.3.1.158 | LRO1 [YNR008W] | -
r_2899: PE (1-18:1, 2-18:1) diacylglycerol (1-16:1, 2-16:1) acyltransferase, ER membrane | diglyceride (1-16:1, 2-16:1) + phosphatidylethanolamine (1-18:1, 2-18:1) ⇌ triglyceride (1-16:1, 2-16:1, 3-18:1) + 1-acylglycerophosphoethanolamine (18:1) | endoplasmic reticulum membrane | 2.3.1.158 | LRO1 [YNR008W] | -
r_2960: PC (1-16:0, 2-18:1) diacylglycerol (1-16:1, 2-16:1) acyltransferase, ER membrane | diglyceride (1-16:1, 2-16:1) + phosphatidylcholine (1-16:0, 2-18:1) ⇌ triglyceride (1-16:1, 2-16:1, 3-18:1) + 1-acylglycerophosphocholine (16:0) | endoplasmic reticulum membrane | 2.3.1.158 | LRO1 [YNR008W] | -
r_2961: PC (1-16:1, 2-18:1) diacylglycerol (1-16:1, 2-16:1) acyltransferase, ER membrane | diglyceride (1-16:1, 2-16:1) + phosphatidylcholine (1-16:1, 2-18:1) ⇌ triglyceride (1-16:1, 2-16:1, 3-18:1) + 1-acylglycerophosphocholine (16:1) | endoplasmic reticulum membrane | 2.3.1.158 | LRO1 [YNR008W] | -
r_2962: PC (1-18:0, 2-18:1) diacylglycerol (1-16:1, 2-16:1) acyltransferase, ER membrane | diglyceride (1-16:1, 2-16:1) + phosphatidylcholine (1-18:0, 2-18:1) ⇌ triglyceride (1-16:1, 2-16:1, 3-18:1) + 1-acylglycerophosphocholine (18:0) | endoplasmic reticulum membrane | 2.3.1.158 | LRO1 [YNR008W] | -
r_2966: PC (1-18:0, 2-16:1) diacylglycerol (1-18:0, 2-16:1) acyltransferase, ER membrane | diglyceride (1-18:0, 2-16:1) + phosphatidylcholine (1-18:0, 2-16:1) ⇌ triglyceride (1-18:0, 2-16:1, 3-16:1) + 1-acylglycerophosphocholine (18:0) | endoplasmic reticulum membrane | 2.3.1.158 | LRO1 [YNR008W] | -
r_2900: PE (1-16:0, 2-16:1) diacylglycerol (1-18:0, 2-16:1) acyltransferase, ER membrane | diglyceride (1-18:0, 2-16:1) + phosphatidylethanolamine (1-16:0, 2-16:1) ⇌ triglyceride (1-18:0, 2-16:1, 3-16:1) + 1-acylglycerophosphoethanolamine (16:0) | endoplasmic reticulum membrane | 2.3.1.158 | LRO1 [YNR008W] | -
r_2901: PE (1-16:1, 2-16:1) diacylglycerol (1-18:0, 2-16:1) acyltransferase, ER membrane | diglyceride (1-18:0, 2-16:1) + phosphatidylethanolamine (1-16:1, 2-16:1) ⇌ triglyceride (1-18:0, 2-16:1, 3-16:1) + 1-acylglycerophosphoethanolamine (16:1) | endoplasmic reticulum membrane | 2.3.1.158 | LRO1 [YNR008W] | -
r_2902: PE (1-18:0, 2-16:1) diacylglycerol (1-18:0, 2-16:1) acyltransferase, ER membrane | diglyceride (1-18:0, 2-16:1) + phosphatidylethanolamine (1-18:0, 2-16:1) ⇌ triglyceride (1-18:0, 2-16:1, 3-16:1) + 1-acylglycerophosphoethanolamine (18:0) | endoplasmic reticulum membrane | 2.3.1.158 | LRO1 [YNR008W] | -
r_2903: PE (1-18:1, 2-16:1) diacylglycerol (1-18:0, 2-16:1) acyltransferase, ER membrane | diglyceride (1-18:0, 2-16:1) + phosphatidylethanolamine (1-18:1, 2-16:1) ⇌ triglyceride (1-18:0, 2-16:1, 3-16:1) + 1-acylglycerophosphoethanolamine (18:1) | endoplasmic reticulum membrane | 2.3.1.158 | LRO1 [YNR008W] | -
r_2964: PC (1-16:0, 2-16:1) diacylglycerol (1-18:0, 2-16:1) acyltransferase, ER membrane | diglyceride (1-18:0, 2-16:1) + phosphatidylcholine (1-16:0, 2-16:1) ⇌ triglyceride (1-18:0, 2-16:1, 3-16:1) + 1-acylglycerophosphocholine (16:0) | endoplasmic reticulum membrane | 2.3.1.158 | LRO1 [YNR008W] | -
r_2965: PC (1-16:1, 2-16:1) diacylglycerol (1-18:0, 2-16:1) acyltransferase, ER membrane | diglyceride (1-18:0, 2-16:1) + phosphatidylcholine (1-16:1, 2-16:1) ⇌ triglyceride (1-18:0, 2-16:1, 3-16:1) + 1-acylglycerophosphocholine (16:1) | endoplasmic reticulum membrane | 2.3.1.158 | LRO1 [YNR008W] | -
r_2967: PC (1-18:1, 2-16:1) diacylglycerol (1-18:0, 2-16:1) acyltransferase, ER membrane | diglyceride (1-18:0, 2-16:1) + phosphatidylcholine (1-18:1, 2-16:1) ⇌ triglyceride (1-18:0, 2-16:1, 3-16:1) + 1-acylglycerophosphocholine (18:1) | endoplasmic reticulum membrane | 2.3.1.158 | LRO1 [YNR008W] | -
r_2971: PC (1-18:1, 2-18:1) diacylglycerol (1-18:0, 2-16:1) acyltransferase, ER membrane | diglyceride (1-18:0, 2-16:1) + phosphatidylcholine (1-18:1, 2-18:1) ⇌ triglyceride (1-18:0, 2-16:1, 3-18:1) + 1-acylglycerophosphocholine (18:1) | endoplasmic reticulum membrane | 2.3.1.158 | LRO1 [YNR008W] | -
r_2904: PE (1-16:0, 2-18:1) diacylglycerol (1-18:0, 2-16:1) acyltransferase, ER membrane | diglyceride (1-18:0, 2-16:1) + phosphatidylethanolamine (1-16:0, 2-18:1) ⇌ triglyceride (1-18:0, 2-16:1, 3-18:1) + 1-acylglycerophosphoethanolamine (16:0) | endoplasmic reticulum membrane | 2.3.1.158 | LRO1 [YNR008W] | -
r_2905: PE (1-16:1, 2-18:1) diacylglycerol (1-18:0, 2-16:1) acyltransferase, ER membrane | diglyceride (1-18:0, 2-16:1) + phosphatidylethanolamine (1-16:1, 2-18:1) ⇌ triglyceride (1-18:0, 2-16:1, 3-18:1) + 1-acylglycerophosphoethanolamine (16:1) | endoplasmic reticulum membrane | 2.3.1.158 | LRO1 [YNR008W] | -
r_2906: PE (1-18:0, 2-18:1) diacylglycerol (1-18:0, 2-16:1) acyltransferase, ER membrane | diglyceride (1-18:0, 2-16:1) + phosphatidylethanolamine (1-18:0, 2-18:1) ⇌ triglyceride (1-18:0, 2-16:1, 3-18:1) + 1-acylglycerophosphoethanolamine (18:0) | endoplasmic reticulum membrane | 2.3.1.158 | LRO1 [YNR008W] | -
r_2907: PE (1-18:1, 2-18:1) diacylglycerol (1-18:0, 2-16:1) acyltransferase, ER membrane | diglyceride (1-18:0, 2-16:1) + phosphatidylethanolamine (1-18:1, 2-18:1) ⇌ triglyceride (1-18:0, 2-16:1, 3-18:1) + 1-acylglycerophosphoethanolamine (18:1) | endoplasmic reticulum membrane | 2.3.1.158 | LRO1 [YNR008W] | -
r_2968: PC (1-16:0, 2-18:1) diacylglycerol (1-18:0, 2-16:1) acyltransferase, ER membrane | diglyceride (1-18:0, 2-16:1) + phosphatidylcholine (1-16:0, 2-18:1) ⇌ triglyceride (1-18:0, 2-16:1, 3-18:1) + 1-acylglycerophosphocholine (16:0) | endoplasmic reticulum membrane | 2.3.1.158 | LRO1 [YNR008W] | -
r_2969: PC (1-16:1, 2-18:1) diacylglycerol (1-18:0, 2-16:1) acyltransferase, ER membrane | diglyceride (1-18:0, 2-16:1) + phosphatidylcholine (1-16:1, 2-18:1) ⇌ triglyceride (1-18:0, 2-16:1, 3-18:1) + 1-acylglycerophosphocholine (16:1) | endoplasmic reticulum membrane | 2.3.1.158 | LRO1 [YNR008W] | -
r_2970: PC (1-18:0, 2-18:1) diacylglycerol (1-18:0, 2-16:1) acyltransferase, ER membrane | diglyceride (1-18:0, 2-16:1) + phosphatidylcholine (1-18:0, 2-18:1) ⇌ triglyceride (1-18:0, 2-16:1, 3-18:1) + 1-acylglycerophosphocholine (18:0) | endoplasmic reticulum membrane | 2.3.1.158 | LRO1 [YNR008W] | -
r_2974: PC (1-18:0, 2-16:1) diacylglycerol (1-18:1, 2-16:1) acyltransferase, ER membrane | diglyceride (1-18:1, 2-16:1) + phosphatidylcholine (1-18:0, 2-16:1) ⇌ triglyceride (1-18:1, 2-16:1, 3-16:1) + 1-acylglycerophosphocholine (18:0) | endoplasmic reticulum membrane | 2.3.1.158 | LRO1 [YNR008W] | -
r_2908: PE (1-16:0, 2-16:1) diacylglycerol (1-18:1, 2-16:1) acyltransferase, ER membrane | diglyceride (1-18:1, 2-16:1) + phosphatidylethanolamine (1-16:0, 2-16:1) ⇌ triglyceride (1-18:1, 2-16:1, 3-16:1) + 1-acylglycerophosphoethanolamine (16:0) | endoplasmic reticulum membrane | 2.3.1.158 | LRO1 [YNR008W] | -
r_2909: PE (1-16:1, 2-16:1) diacylglycerol (1-18:1, 2-16:1) acyltransferase, ER membrane | diglyceride (1-18:1, 2-16:1) + phosphatidylethanolamine (1-16:1, 2-16:1) ⇌ triglyceride (1-18:1, 2-16:1, 3-16:1) + 1-acylglycerophosphoethanolamine (16:1) | endoplasmic reticulum membrane | 2.3.1.158 | LRO1 [YNR008W] | -
r_2910: PE (1-18:0, 2-16:1) diacylglycerol (1-18:1, 2-16:1) acyltransferase, ER membrane | diglyceride (1-18:1, 2-16:1) + phosphatidylethanolamine (1-18:0, 2-16:1) ⇌ triglyceride (1-18:1, 2-16:1, 3-16:1) + 1-acylglycerophosphoethanolamine (18:0) | endoplasmic reticulum membrane | 2.3.1.158 | LRO1 [YNR008W] | -
r_2911: PE (1-18:1, 2-16:1) diacylglycerol (1-18:1, 2-16:1) acyltransferase, ER membrane | diglyceride (1-18:1, 2-16:1) + phosphatidylethanolamine (1-18:1, 2-16:1) ⇌ triglyceride (1-18:1, 2-16:1, 3-16:1) + 1-acylglycerophosphoethanolamine (18:1) | endoplasmic reticulum membrane | 2.3.1.158 | LRO1 [YNR008W] | -
r_2972: PC (1-16:0, 2-16:1) diacylglycerol (1-18:1, 2-16:1) acyltransferase, ER membrane | diglyceride (1-18:1, 2-16:1) + phosphatidylcholine (1-16:0, 2-16:1) ⇌ triglyceride (1-18:1, 2-16:1, 3-16:1) + 1-acylglycerophosphocholine (16:0) | endoplasmic reticulum membrane | 2.3.1.158 | LRO1 [YNR008W] | -
r_2973: PC (1-16:1, 2-16:1) diacylglycerol (1-18:1, 2-16:1) acyltransferase, ER membrane | diglyceride (1-18:1, 2-16:1) + phosphatidylcholine (1-16:1, 2-16:1) ⇌ triglyceride (1-18:1, 2-16:1, 3-16:1) + 1-acylglycerophosphocholine (16:1) | endoplasmic reticulum membrane | 2.3.1.158 | LRO1 [YNR008W] | -
r_2975: PC (1-18:1, 2-16:1) diacylglycerol (1-18:1, 2-16:1) acyltransferase, ER membrane | diglyceride (1-18:1, 2-16:1) + phosphatidylcholine (1-18:1, 2-16:1) ⇌ triglyceride (1-18:1, 2-16:1, 3-16:1) + 1-acylglycerophosphocholine (18:1) | endoplasmic reticulum membrane | 2.3.1.158 | LRO1 [YNR008W] | -
r_2979: PC (1-18:1, 2-18:1) diacylglycerol (1-18:1, 2-16:1) acyltransferase, ER membrane | diglyceride (1-18:1, 2-16:1) + phosphatidylcholine (1-18:1, 2-18:1) ⇌ triglyceride (1-18:1, 2-16:1, 3-18:1) + 1-acylglycerophosphocholine (18:1) | endoplasmic reticulum membrane | 2.3.1.158 | LRO1 [YNR008W] | -
r_2912: PE (1-16:0, 2-18:1) diacylglycerol (1-18:1, 2-16:1) acyltransferase, ER membrane | diglyceride (1-18:1, 2-16:1) + phosphatidylethanolamine (1-16:0, 2-18:1) ⇌ triglyceride (1-18:1, 2-16:1, 3-18:1) + 1-acylglycerophosphoethanolamine (16:0) | endoplasmic reticulum membrane | 2.3.1.158 | LRO1 [YNR008W] | -
r_2913: PE (1-16:1, 2-18:1) diacylglycerol (1-18:1, 2-16:1) acyltransferase, ER membrane | diglyceride (1-18:1, 2-16:1) + phosphatidylethanolamine (1-16:1, 2-18:1) ⇌ triglyceride (1-18:1, 2-16:1, 3-18:1) + 1-acylglycerophosphoethanolamine (16:1) | endoplasmic reticulum membrane | 2.3.1.158 | LRO1 [YNR008W] | -
r_2914: PE (1-18:0, 2-18:1) diacylglycerol (1-18:1, 2-16:1) acyltransferase, ER membrane | diglyceride (1-18:1, 2-16:1) + phosphatidylethanolamine (1-18:0, 2-18:1) ⇌ triglyceride (1-18:1, 2-16:1, 3-18:1) + 1-acylglycerophosphoethanolamine (18:0) | endoplasmic reticulum membrane | 2.3.1.158 | LRO1 [YNR008W] | -
r_2915: PE (1-18:1, 2-18:1) diacylglycerol (1-18:1, 2-16:1) acyltransferase, ER membrane | diglyceride (1-18:1, 2-16:1) + phosphatidylethanolamine (1-18:1, 2-18:1) ⇌ triglyceride (1-18:1, 2-16:1, 3-18:1) + 1-acylglycerophosphoethanolamine (18:1) | endoplasmic reticulum membrane | 2.3.1.158 | LRO1 [YNR008W] | -
r_2976: PC (1-16:0, 2-18:1) diacylglycerol (1-18:1, 2-16:1) acyltransferase, ER membrane | diglyceride (1-18:1, 2-16:1) + phosphatidylcholine (1-16:0, 2-18:1) ⇌ triglyceride (1-18:1, 2-16:1, 3-18:1) + 1-acylglycerophosphocholine (16:0) | endoplasmic reticulum membrane | 2.3.1.158 | LRO1 [YNR008W] | -
r_2977: PC (1-16:1, 2-18:1) diacylglycerol (1-18:1, 2-16:1) acyltransferase, ER membrane | diglyceride (1-18:1, 2-16:1) + phosphatidylcholine (1-16:1, 2-18:1) ⇌ triglyceride (1-18:1, 2-16:1, 3-18:1) + 1-acylglycerophosphocholine (16:1) | endoplasmic reticulum membrane | 2.3.1.158 | LRO1 [YNR008W] | -
r_2978: PC (1-18:0, 2-18:1) diacylglycerol (1-18:1, 2-16:1) acyltransferase, ER membrane | diglyceride (1-18:1, 2-16:1) + phosphatidylcholine (1-18:0, 2-18:1) ⇌ triglyceride (1-18:1, 2-16:1, 3-18:1) + 1-acylglycerophosphocholine (18:0) | endoplasmic reticulum membrane | 2.3.1.158 | LRO1 [YNR008W] | -
r_2982: PC (1-18:0, 2-16:1) diacylglycerol (1-16:0, 2-18:1) acyltransferase, ER membrane | diglyceride (1-16:0, 2-18:1) + phosphatidylcholine (1-18:0, 2-16:1) ⇌ triglyceride (1-16:0, 2-18:1, 3-16:1) + 1-acylglycerophosphocholine (18:0) | endoplasmic reticulum membrane | 2.3.1.158 | LRO1 [YNR008W] | -
r_2916: PE (1-16:0, 2-16:1) diacylglycerol (1-16:0, 2-18:1) acyltransferase, ER membrane | diglyceride (1-16:0, 2-18:1) + phosphatidylethanolamine (1-16:0, 2-16:1) ⇌ triglyceride (1-16:0, 2-18:1, 3-16:1) + 1-acylglycerophosphoethanolamine (16:0) | endoplasmic reticulum membrane | 2.3.1.158 | LRO1 [YNR008W] | -
r_2917: PE (1-16:1, 2-16:1) diacylglycerol (1-16:0, 2-18:1) acyltransferase, ER membrane | diglyceride (1-16:0, 2-18:1) + phosphatidylethanolamine (1-16:1, 2-16:1) ⇌ triglyceride (1-16:0, 2-18:1, 3-16:1) + 1-acylglycerophosphoethanolamine (16:1) | endoplasmic reticulum membrane | 2.3.1.158 | LRO1 [YNR008W] | -
r_2918: PE (1-18:0, 2-16:1) diacylglycerol (1-16:0, 2-18:1) acyltransferase, ER membrane | diglyceride (1-16:0, 2-18:1) + phosphatidylethanolamine (1-18:0, 2-16:1) ⇌ triglyceride (1-16:0, 2-18:1, 3-16:1) + 1-acylglycerophosphoethanolamine (18:0) | endoplasmic reticulum membrane | 2.3.1.158 | LRO1 [YNR008W] | -
r_2919: PE (1-18:1, 2-16:1) diacylglycerol (1-16:0, 2-18:1) acyltransferase, ER membrane | diglyceride (1-16:0, 2-18:1) + phosphatidylethanolamine (1-18:1, 2-16:1) ⇌ triglyceride (1-16:0, 2-18:1, 3-16:1) + 1-acylglycerophosphoethanolamine (18:1) | endoplasmic reticulum membrane | 2.3.1.158 | LRO1 [YNR008W] | -
r_2980: PC (1-16:0, 2-16:1) diacylglycerol (1-16:0, 2-18:1) acyltransferase, ER membrane | diglyceride (1-16:0, 2-18:1) + phosphatidylcholine (1-16:0, 2-16:1) ⇌ triglyceride (1-16:0, 2-18:1, 3-16:1) + 1-acylglycerophosphocholine (16:0) | endoplasmic reticulum membrane | 2.3.1.158 | LRO1 [YNR008W] | -
r_2981: PC (1-16:1, 2-16:1) diacylglycerol (1-16:0, 2-18:1) acyltransferase, ER membrane | diglyceride (1-16:0, 2-18:1) + phosphatidylcholine (1-16:1, 2-16:1) ⇌ triglyceride (1-16:0, 2-18:1, 3-16:1) + 1-acylglycerophosphocholine (16:1) | endoplasmic reticulum membrane | 2.3.1.158 | LRO1 [YNR008W] | -
r_2983: PC (1-18:1, 2-16:1) diacylglycerol (1-16:0, 2-18:1) acyltransferase, ER membrane | diglyceride (1-16:0, 2-18:1) + phosphatidylcholine (1-18:1, 2-16:1) ⇌ triglyceride (1-16:0, 2-18:1, 3-16:1) + 1-acylglycerophosphocholine (18:1) | endoplasmic reticulum membrane | 2.3.1.158 | LRO1 [YNR008W] | -
r_2987: PC (1-18:1, 2-18:1) diacylglycerol (1-16:0, 2-18:1) acyltransferase, ER membrane | diglyceride (1-16:0, 2-18:1) + phosphatidylcholine (1-18:1, 2-18:1) ⇌ triglyceride (1-16:0, 2-18:1, 3-18:1) + 1-acylglycerophosphocholine (18:1) | endoplasmic reticulum membrane | 2.3.1.158 | LRO1 [YNR008W] | -
r_2920: PE (1-16:0, 2-18:1) diacylglycerol (1-16:0, 2-18:1) acyltransferase, ER membrane | diglyceride (1-16:0, 2-18:1) + phosphatidylethanolamine (1-16:0, 2-18:1) ⇌ triglyceride (1-16:0, 2-18:1, 3-18:1) + 1-acylglycerophosphoethanolamine (16:0) | endoplasmic reticulum membrane | 2.3.1.158 | LRO1 [YNR008W] | -
r_2921: PE (1-16:1, 2-18:1) diacylglycerol (1-16:0, 2-18:1) acyltransferase, ER membrane | diglyceride (1-16:0, 2-18:1) + phosphatidylethanolamine (1-16:1, 2-18:1) ⇌ triglyceride (1-16:0, 2-18:1, 3-18:1) + 1-acylglycerophosphoethanolamine (16:1) | endoplasmic reticulum membrane | 2.3.1.158 | LRO1 [YNR008W] | -
r_2922: PE (1-18:0, 2-18:1) diacylglycerol (1-16:0, 2-18:1) acyltransferase, ER membrane | diglyceride (1-16:0, 2-18:1) + phosphatidylethanolamine (1-18:0, 2-18:1) ⇌ triglyceride (1-16:0, 2-18:1, 3-18:1) + 1-acylglycerophosphoethanolamine (18:0) | endoplasmic reticulum membrane | 2.3.1.158 | LRO1 [YNR008W] | -
r_2923: PE (1-18:1, 2-18:1) diacylglycerol (1-16:0, 2-18:1) acyltransferase, ER membrane | diglyceride (1-16:0, 2-18:1) + phosphatidylethanolamine (1-18:1, 2-18:1) ⇌ triglyceride (1-16:0, 2-18:1, 3-18:1) + 1-acylglycerophosphoethanolamine (18:1) | endoplasmic reticulum membrane | 2.3.1.158 | LRO1 [YNR008W] | -
r_2984: PC (1-16:0, 2-18:1) diacylglycerol (1-16:0, 2-18:1) acyltransferase, ER membrane | diglyceride (1-16:0, 2-18:1) + phosphatidylcholine (1-16:0, 2-18:1) ⇌ triglyceride (1-16:0, 2-18:1, 3-18:1) + 1-acylglycerophosphocholine (16:0) | endoplasmic reticulum membrane | 2.3.1.158 | LRO1 [YNR008W] | -
r_2985: PC (1-16:1, 2-18:1) diacylglycerol (1-16:0, 2-18:1) acyltransferase, ER membrane | diglyceride (1-16:0, 2-18:1) + phosphatidylcholine (1-16:1, 2-18:1) ⇌ triglyceride (1-16:0, 2-18:1, 3-18:1) + 1-acylglycerophosphocholine (16:1) | endoplasmic reticulum membrane | 2.3.1.158 | LRO1 [YNR008W] | -
r_2986: PC (1-18:0, 2-18:1) diacylglycerol (1-16:0, 2-18:1) acyltransferase, ER membrane | diglyceride (1-16:0, 2-18:1) + phosphatidylcholine (1-18:0, 2-18:1) ⇌ triglyceride (1-16:0, 2-18:1, 3-18:1) + 1-acylglycerophosphocholine (18:0) | endoplasmic reticulum membrane | 2.3.1.158 | LRO1 [YNR008W] | -
r_2990: PC (1-18:0, 2-16:1) diacylglycerol (1-16:1, 2-18:1) acyltransferase, ER membrane | diglyceride (1-16:1, 2-18:1) + phosphatidylcholine (1-18:0, 2-16:1) ⇌ triglyceride (1-16:1, 2-18:1, 3-16:1) + 1-acylglycerophosphocholine (18:0) | endoplasmic reticulum membrane | 2.3.1.158 | LRO1 [YNR008W] | -
r_2924: PE (1-16:0, 2-16:1) diacylglycerol (1-16:1, 2-18:1) acyltransferase, ER membrane | diglyceride (1-16:1, 2-18:1) + phosphatidylethanolamine (1-16:0, 2-16:1) ⇌ triglyceride (1-16:1, 2-18:1, 3-16:1) + 1-acylglycerophosphoethanolamine (16:0) | endoplasmic reticulum membrane | 2.3.1.158 | LRO1 [YNR008W] | -
r_2925: PE (1-16:1, 2-16:1) diacylglycerol (1-16:1, 2-18:1) acyltransferase, ER membrane | diglyceride (1-16:1, 2-18:1) + phosphatidylethanolamine (1-16:1, 2-16:1) ⇌ triglyceride (1-16:1, 2-18:1, 3-16:1) + 1-acylglycerophosphoethanolamine (16:1) | endoplasmic reticulum membrane | 2.3.1.158 | LRO1 [YNR008W] | -